One subsystem of MGYG000314960.gff (ParkinsonLab/ChickenGIT_modeling), a genome-scale metabolic model of an organism or community that the file does not name: 5 reactions and 1 gene.

1. alpha-D-Glucose 1-phosphate 1,6-phosphomutase, EC 5.4.2.2, 2.7.5.1
   Glucose-1-phosphate ⇌ D-glucose-6-phosphate  (cytosol)
   Genes: MGYG000314960_13_7391_6063

2. D-Ribose 1,5-phosphomutase, EC 5.4.2.2, 2.7.5.1
   Ribose 1-phosphate ⇌ ribose-5-phosphate  (cytosol)
   Genes: MGYG000314960_13_7391_6063

3. alpha-D-Hexose 1-phosphate 1,6-phosphomutase, EC 5.4.2.2, 2.7.5.1
   alpha-D-Hexose 1-phosphate ⇌ alpha-D-Hexose 6-phosphate  (cytosol)
   Genes: MGYG000314960_13_7391_6063

4. alpha-D-glucose 1,6-phosphomutase, EC 5.4.2.2, 2.7.5.1
   Glucose-1-phosphate ⇌ beta-D-Glucose 6-phosphate  (cytosol)
   Genes: MGYG000314960_13_7391_6063

5. D-Ribose 1,5-phosphomutase, EC 5.4.2.2, 2.7.5.1
   Ribose 1-phosphate ⇌ alpha-D-Ribose 5-phosphate  (cytosol)
   Genes: MGYG000314960_13_7391_6063

Subsystem: CDP-6-deoxy-D-gulose biosynthesis